One subsystem of faecalibacterium_taiwanense (brovolia/bacmodel), a genome-scale metabolic model of Faecalibacterium taiwanense: 39 reactions and 2 genes.

reaction | equation | compartment | EC | gene rule | PMID
Succinyl-CoA:acetyl-CoA C-acyltransferase | CoA + 3-Oxoadipyl-CoA => Acetyl-CoA + Succinyl-CoA | cytosol | 2.3.1.16, 2.3.1.9 | scaffold2_size492260_286 | -
Acetyl-CoA:acetyl-CoA C-acetyltransferase | 2 Acetyl-CoA <=> CoA + Acetoacetyl-CoA | cytosol | 2.3.1.16, 2.3.1.9 | scaffold2_size492260_286 | -
(S)-3-Hydroxybutanoyl-CoA:NAD+ oxidoreductase | NAD + (S)-3-Hydroxybutyryl-CoA <=> H+ + NADH + Acetoacetyl-CoA | cytosol | 1.1.1.35 | scaffold2_size492260_288 | -
acetyl-CoA:propanoyl-CoA 2-C-acetyltransferase | Acetyl-CoA + Propionyl-CoA <=> CoA + 2-Methylacetoacetyl-CoA | cytosol | 2.3.1.16, 2.3.1.9 | scaffold2_size492260_286 | -
butanoyl-CoA:acetyl-CoA C-butanoyltransferase | Acetyl-CoA + Butyryl-CoA <=> CoA + 3-Oxohexanoyl-CoA | cytosol | 2.3.1.16, 2.3.1.9 | scaffold2_size492260_286 | -
(S)-Hydroxyhexanoyl-CoA:NAD+ oxidoreductase | NAD + (S)-Hydroxyhexanoyl-CoA <=> H+ + NADH + 3-Oxohexanoyl-CoA | cytosol | 1.1.1.35 | scaffold2_size492260_288 | -
Octanoyl-CoA:acetyl-CoA C-acyltransferase | Acetyl-CoA + Octanoyl-CoA <=> CoA + 3-Oxodecanoyl-CoA | cytosol | 2.3.1.16, 2.3.1.9 | scaffold2_size492260_286 | -
(S)-Hydroxydecanoyl-CoA:NAD+ oxidoreductase | NAD + (S)-Hydroxydecanoyl-CoA <=> H+ + NADH + 3-Oxodecanoyl-CoA | cytosol | 1.1.1.35 | scaffold2_size492260_288 | -
myristoyl-CoA:acetylCoA C-myristoyltransferase | Acetyl-CoA + Myristoyl-CoA <=> CoA + 3-Oxopalmitoyl-CoA | cytosol | 2.3.1.16, 2.3.1.9 | scaffold2_size492260_286 | -
(S)-3-Hydroxyhexadecanoyl-CoA:NAD+ oxidoreductase | NAD + (S)-3-Hydroxyhexadecanoyl-CoA <=> H+ + NADH + 3-Oxopalmitoyl-CoA | cytosol | 1.1.1.35 | scaffold2_size492260_288 | -
Decanoyl-CoA:acetyl-CoA C-acyltransferase | Acetyl-CoA + Decanoyl-CoA <=> CoA + 3-Oxododecanoyl-CoA | cytosol | 2.3.1.16, 2.3.1.9 | scaffold2_size492260_286 | -
(S)-3-Hydroxydodecanoyl-CoA:NAD+ oxidoreductase | NAD + (S)-3-Hydroxydodecanoyl-CoA <=> H+ + NADH + 3-Oxododecanoyl-CoA | cytosol | 1.1.1.35 | scaffold2_size492260_288 | -
Hexanoyl-CoA:acetyl-CoA C-acyltransferase | Acetyl-CoA + Hexanoyl-CoA <=> CoA + 3-Oxooctanoyl-CoA | cytosol | 2.3.1.16, 2.3.1.9 | scaffold2_size492260_286 | -
(S)-Hydroxyoctanoyl-CoA:NAD+ oxidoreductase | NAD + (S)-Hydroxyoctanoyl-CoA <=> H+ + NADH + 3-Oxooctanoyl-CoA | cytosol | 1.1.1.35 | scaffold2_size492260_288 | -
rxn03796 | CoA + Benzoyl acetyl-CoA <=> H+ + Acetyl-CoA + Benzoyl-CoA | cytosol | 2.3.1.16, 2.3.1.9 | scaffold2_size492260_286 | -
Acyl-CoA:acetyl-CoA C-acyltransferase | Acetyl-CoA + Acyl-CoA <=> CoA + 3-Oxoacyl-CoA | cytosol | 2.3.1.16, 2.3.1.9 | scaffold2_size492260_286 | -
(3S)-3-Hydroxyacyl-CoA:NAD+ oxidoreductase | NAD + (S)-3-Hydroxyacyl-CoA <=> H+ + NADH + 3-Oxoacyl-CoA | cytosol | 1.1.1.35 | scaffold2_size492260_288 | -
Lauroyl-CoA:acetyl-CoA C-acyltransferase | Acetyl-CoA + Lauroyl-CoA <=> CoA + 3-Oxotetradecanoyl-CoA | cytosol | 2.3.1.16, 2.3.1.9 | scaffold2_size492260_286 | -
(S)-3-Hydroxytetradecanoyl-CoA:NAD+ oxidoreductase | H+ + NADH + 3-Oxotetradecanoyl-CoA => NAD + (S)-3-Hydroxytetradecanoyl-CoA | cytosol | 1.1.1.35 | scaffold2_size492260_288 | -
rxn07681 | Acetyl-CoA + OPC6-CoA <=> CoA + 3-Oxo-OPC8-CoA | cytosol | 2.3.1.16, 2.3.1.9 | scaffold2_size492260_286 | -
rxn07680 | NAD + 3-Hydroxy-OPC8-CoA <=> H+ + NADH + 3-Oxo-OPC8-CoA | cytosol | 1.1.1.35 | scaffold2_size492260_288 | -
rxn07685 | Acetyl-CoA + OPC4-CoA <=> CoA + 3-Oxo-OPC6-CoA | cytosol | 2.3.1.16, 2.3.1.9 | scaffold2_size492260_286 | -
rxn07684 | NAD + 3-Hydroxy-OPC6-CoA <=> H+ + NADH + 3-Oxo-OPC6-CoA | cytosol | 1.1.1.35 | scaffold2_size492260_288 | -
rxn07689 | Acetyl-CoA + (+)-7-Isojasmonic acid CoA <=> CoA + 3-Oxo-OPC4-CoA | cytosol | 2.3.1.16, 2.3.1.9 | scaffold2_size492260_286 | -
rxn07688 | NAD + 3-Hydroxy-OPC4-CoA <=> H+ + NADH + 3-Oxo-OPC4-CoA | cytosol | 1.1.1.35 | scaffold2_size492260_288 | -
rxn07727 | Acetyl-CoA + (4Z,7Z,10Z,13Z,16Z,19Z)-Docosahexaenoyl-CoA <=> CoA + (6Z,9Z,12Z,15Z,18Z,21Z)-3-Oxotetracosahexa-6,9,12,15,18,21-enoyl-CoA | cytosol | 2.3.1.16, 2.3.1.9 | scaffold2_size492260_286 | -
rxn07743 | Acetyl-CoA + (4Z,7Z,10Z,13Z,16Z)-Docosapentaenoyl-CoA <=> CoA + (6Z,9Z,12Z,15Z,18Z)-3-Oxotetracosapenta-6,9,12,15,18-enoyl-CoA | cytosol | 2.3.1.16, 2.3.1.9 | scaffold2_size492260_286 | -
7-methyl-3-oxo-6-octenoyl-CoA:acetyl-CoA C-acyltransferase | CoA + 7-Methyl-3-oxo-6-octenoyl-CoA <=> Acetyl-CoA + 5-Methylhex-4-enoyl-CoA | cytosol | 2.3.1.16, 2.3.1.9 | scaffold2_size492260_286 | -
3-methylcrotonyl-CoA:acetyl-CoA C-acyltransferase | CoA + 5-Methyl-3-oxo-4-hexenoyl-CoA <=> H+ + Acetyl-CoA + Dimethylacryloyl-CoA | cytosol | 2.3.1.16, 2.3.1.9 | scaffold2_size492260_286 | -
3alpha,7alpha,24-trihydroxy-5beta-cholestanoyl-CoA:NAD+ oxidoreductase | NAD + 3alpha,7alpha,24-Trihydroxy-5beta-cholestanoyl-CoA <=> H+ + NADH + 3alpha,7alpha-Dihydroxy-5beta-24-oxocholestanoyl-CoA | cytosol | 1.1.1.35 | scaffold2_size492260_288 | -
acetyl-CoA C-acyltransferase, putative / 3-ketoacyl-CoA thiolase, putative | CoA + 3alpha,7alpha-Dihydroxy-5beta-24-oxocholestanoyl-CoA => Propionyl-CoA + Chenodeoxyglycocholoyl-CoA | cytosol | 2.3.1.16, 2.3.1.9 | scaffold2_size492260_286 | -
3alpha,7alpha,12alpha,24-tetrahydroxy-5beta-cholestanoyl-CoA:NAD+ oxidoreductase | NAD + 3alpha,7alpha,12alpha,24-Tetrahydroxy-5beta-cholestanoyl-CoA <=> H+ + NADH + 3alpha,7alpha,12alpha-Trihydroxy-5beta-24-oxocholestanoyl-CoA | cytosol | 1.1.1.35 | scaffold2_size492260_288 | -
3alpha,7alpha,12alpha,24-tetrahydroxy-5beta-cholestanoyl-CoA:NAD+ oxidoreductase | NAD + (24R,25R)-3alpha,7alpha,12alpha,24-Tetrahydroxy-5beta-cholestan-26- oyl-CoA <=> H+ + NADH + 3alpha,7alpha,12alpha-Trihydroxy-5beta-24-oxocholestanoyl-CoA | cytosol | 1.1.1.35 | scaffold2_size492260_288 | -
(3S)-3-Hydroxyacyl-CoA:NAD+ oxidoreductase | NAD + (Hydroxymethylphenyl)succinyl-CoA <=> H+ + NADH + Benzoylsuccinyl-CoA | cytosol | 1.1.1.35 | scaffold2_size492260_288 | -
(S)-3-hydroxyacyl-CoA:NAD+ oxidoreductase | H+ + NADH + 3-Oxoadipyl-CoA => NAD + (3S)-3-Hydroxyadipyl-CoA | cytosol | 1.1.1.35 | scaffold2_size492260_288 | -
3-hydroxy-5-methylhex-4-enoyl-CoA:NAD+ oxidoreductase | NAD + 3-Hydroxy-5-methylhex-4-enoyl-CoA <=> H+ + NADH + 5-Methyl-3-oxo-4-hexenoyl-CoA | cytosol | 1.1.1.35 | scaffold2_size492260_288 | -
3-hydroxyacyl-CoA dehydrogenase (3-oxooctadecanoyl-CoA) | NAD + (S)-3-Hydroxyoctadecanoyl-CoA => H+ + NADH + 3-Oxostearoyl-CoA | cytosol | 1.1.1.35 | scaffold2_size492260_288 | -
3-ketoacyl-CoA thiolase | CoA + 3-Oxostearoyl-CoA => H+ + Acetyl-CoA + Palmitoyl-CoA | cytosol | 2.3.1.16, 2.3.1.9 | scaffold2_size492260_286 | -
3-Hydroxy-2-methylpropanoate:NAD+ oxidoreductase | NAD + (2R)-3-hydroxy-2-methylpropanoate <=> H+ + NADH + (2S)-2-methyl-3-oxopropanoate | cytosol | 1.1.1.35 | scaffold2_size492260_288 | -

Genes: scaffold2_size492260_286, scaffold2_size492260_288

Subsystem: methyl tert-butyl ether degradation